1950400.0 (lanl/friendlyNets), a genome-scale metabolic model of Bacteroidales bacterium UBA1232: subsystems with one or two reactions
The model file names no subsystems; reactions are grouped by the subsystem or pathway that their identifiers have in BiGG, VMH, KEGG or MetaCyc, so a group may be only a fragment of its pathway.

Biosynthesis of siderophore group nonribosomal peptides
- H2O + Isochorismate → Pyruvate + 2,3-Dihydroxy-2,3-dihydrobenzoate in the cytosol. Isochorismate pyruvate-hydrolase (EC 3.3.2.1), encoded by MDA3822541.1 or MDA3821622.1.

glycerol-3-phosphate to cytochrome bo oxidase electron transfer
- Glycerol-3-phosphate + Ubiquinone-8 → Glycerone-phosphate + Ubiquinol-8 in the cytosol. sn-glycerol 3-phosphate:ubiquinone-8 oxidoreductase (EC 1.1.5.3, 1.1.99.5), encoded by MDA3821219.1.
- Glycerol-3-phosphate + 2-Demethylmenaquinone 8 → Glycerone-phosphate + 2-Demethylmenaquinol 8 in the cytosol. anaerobic glycerol-3-phosphate dehydrogenase (EC 1.1.5.3, 1.1.99.5), encoded by MDA3821219.1.

superpathway of (Kdo)2-lipid A biosynthesis
- D-Arabinose5-phosphate ⇌ D-Ribulose5-phosphate in the cytosol. D-arabinose-5-phosphate aldose-ketose-isomerase (EC 5.3.1.13), encoded by MDA3822542.1 or MDA3822059.1 or MDA3822387.1.

D-arabinose degradation II
- D-Arabinose ⇌ D-Ribulose in the cytosol. D-arabinose aldose-ketose-isomerase (EC 5.3.1.3), encoded by MDA3822173.1.

Taurine and hypotaurine metabolism
- ATP + Acetate ⇌ Acetylphosphate + ADP in the cytosol. ATP:acetate phosphotransferase (EC 2.7.2.1, 2.7.2.15), encoded by MDA3821058.1.
- Phosphate + Acetyl-CoA ⇌ CoA + Acetylphosphate in the cytosol. acetyl-CoA:phosphate acetyltransferase (EC 2.3.1.8), encoded by MDA3822096.1 or MDA3821059.1.

2-deoxy-D-glucose 6-phosphate degradation
- 2-Deoxy-D-gluconate + NAD ⇌ 3-Dehydro-2-deoxy-D-gluconate + NADH + H+ in the cytosol. 2-deoxy-D-gluconate 3-dehydrogenase (EC 1.1.1.125), encoded by MDA3824285.1.
- 2-Deoxy-D-glucose 6-phosphate + H2O → 2-Deoxy-D-glucose + Phosphate + H+ in the cytosol. 2-Deoxy-D-glucose 6-phosphate phosphohydrolase (EC 3.1.3.68), encoded by MDA3823917.1.

Cyanoamino acid metabolism
- L-3-Cyanoalanine + L-Glutamate ⇌ gamma-Glutamyl-beta-cyanoalanine + H2O in the cytosol. (5-Glutamyl)-peptide:amino-acid 5-glutamyltransferase (EC 2.3.2.2), encoded by MDA3821278.1.

L-lysine biosynthesis I
- L-Aspartate4-semialdehyde + Pyruvate → Dihydrodipicolinate + 2 H2O + H+ in the cytosol. L-Aspartate-4-semialdehyde hydro-lyase (adding pyruvate and cyclizing) (EC 4.2.1.52), encoded by MDA3823982.1.

glycerol degradation I
- Glycerol [cytosol] ⇌ Glycerol [extracellular space]. glycerol transport in/out via diffusion reversible, encoded by MDA3821916.1.

L-idonate degradation
- GLCN + NADP ⇌ 5-Dehydrogluconate + NADPH + H+ in the cytosol. D-Gluconate:NADP+ 5-oxidoreductase (EC 1.1.1.69), encoded by MDA3823771.1.

superoxide radicals degradation
- O2 + H2O2 → 2 O2- + 2 H+ in the cytosol. Superoxide:superoxide oxidoreductase (EC 1.15.1.1), encoded by MDA3823920.1.

choline-O-sulfate degradation
- Choline sulfate + H2O → Choline + Sulfate + H+ in the cytosol. Choline sulfate sulfohydrolase (EC 3.1.6.6), encoded by MDA3823886.1 or MDA3821777.1 or MDA3824120.1.

Lipid A-core biosynthesis (E. coli K-12)
- kdo2-lipid a + 3 H+ + ADP-L-glycero-D-manno-heptose → ADP + heptosyl-kdo2-lipidA in the cytosol. heptosyltransferase I (LPS core synthesis) (EC 2.4.-.-), no gene assigned.
- ADP-L-glycero-D-manno-heptose + heptosyl-kdo2-lipidA ⇌ heptosyl-heptosyl-kdo2-lipidA + ADP in the cytosol. heptosyltransferase II (LPS core synthesis) (EC 2.-.-.-), encoded by MDA3822397.1.

ATP biosynthesis
- ADP [cytosol] + Phosphate [cytosol] + 4 H+ [extracellular space] ⇌ H2O [cytosol] + ATP [cytosol] + 3 H+ [cytosol]. F(1)-ATPase (EC 3.6.3.14, 7.1.2.2), encoded by MDA3821775.1 or MDA3821774.1 or MDA3821773.1 or (MDA3821502.1 and (MDA3821872.1 or MDA3822400.1 or MDA3824092.1) and (MDA3821871.1 or MDA3824093.1 or MDA3821500.1) and (MDA3821873.1 or MDA3822399.1) and MDA3821501.1).

Tyrosine metabolism
- H+ + Fumarate + Acetoacetate ⇌ Fumarylacetoacetate + H2O in the cytosol. 4-fumarylacetoacetate fumarylhydrolase (EC 3.7.1.2), encoded by MDA3821479.1.

D-Alanine metabolism
- L-Alanine ⇌ D-Alanine in the cytosol. alanine racemase (EC 5.1.1.1), encoded by MDA3822916.1 or MDA3823062.1 or MDA3821612.1.
- ATP + 2 D-Alanine → ADP + Phosphate + H+ + Ala-Ala in the cytosol. D-AlanineD-Alanine ligase (ADP-forming) (EC 6.3.2.4), encoded by MDA3823264.1.

superpathway of methylglyoxal degradation
- D-Lactate + Ubiquinone-8 → Pyruvate + Ubiquinol-8 in the cytosol. D-lactate dehydrogenase (EC 1.1.-.-, 1.1.2.4, 1.1.5.-), encoded by MDA3821130.1.

aerobic respiration I (cytochrome c)
- NADH + H+ + Ubiquinone-8 → NAD + Ubiquinol-8 in the cytosol. dihydronicotinamide adenine dinucleotide-coenzyme Q reductase (EC 1.6.5.2, 1.6.5.3, 1.6.5.9), encoded by MDA3823234.1.
- Succinate + Ubiquinone-8 ⇌ Fumarate + Ubiquinol-8 in the cytosol. fumarate reductase complex (i.e. FRD, involved in anaerobic respiration, repressed in aerobic respiration) (EC 1.3.5.1, 1.3.99.1), encoded by MDA3822666.1 or MDA3822667.1 or MDA3822668.1.

fructoselysine and psicoselysine degradation
- psicoselysine ⇌ fructoselysine in the cytosol. fructoselysine 3-epimerase (EC 5.1.3.41), encoded by MDA3823071.1.

Synthesis and degradation of ketone bodies
- Succinyl-CoA + Acetoacetate ⇌ Succinate + Acetoacetyl-CoA in the cytosol. succinyl-CoA:acetoacetate CoA-transferase (EC 2.8.3.5), encoded by MDA3821766.1 and MDA3821767.1.
- Acetyl-CoA + Acetoacetate → HMG-CoA in the cytosol. (S)-3-hydroxy-3-methylglutaryl-CoA acetoacetate-lyase (acetyl-CoA-forming) (EC 4.1.3.4), no gene assigned.

Selenocompound metabolism
- Selenide + H2O + ATP → Selenophosphate + Phosphate + AMP + 2 H+ in the cytosol. ATP:selenide, water phosphotransferase (EC 2.7.9.3), encoded by MDA3824139.1.

pyruvate to cytochrome bo oxidase electron transfer
- H2O + Pyruvate + Ubiquinone-8 → CO2 + Acetate + Ubiquinol-8 in the cytosol. pyruvic (cytochrome b1) dehydrogenase (EC 1.2.2.2, 1.2.5.1), encoded by MDA3823910.1.

long-chain fatty acid activation
- ATP + CoA + ocdca → PPi + AMP + H+ + strcoa in the cytosol. acyl-coenzyme A ligase (EC 6.2.1.3), encoded by MDA3822228.1 or MDA3822925.1 or MDA3821412.1.
- ATP + CoA + Myristic acid → PPi + AMP + H+ + Myristoyl-CoA in the cytosol. acyl-coenzyme A ligase (EC 6.2.1.3), encoded by MDA3822228.1 or MDA3822925.1 or MDA3821412.1.

Caprolactam degradation
- 2-Oxepanone + H2O ⇌ 6-Hydroxyhexanoate + H+ in the cytosol. epsilon-Caprolactone lactonohydrolase (EC 3.1.1.-, 3.1.1.17), encoded by MDA3822321.1.

trehalose biosynthesis I
- UDP-glucose + D-glucose-6-phosphate ⇌ UDP + Trehalose 6-phosphate in the cytosol. UDPglucose:D-glucose-6-phosphate 1-alpha-D-glucosyltransferase (EC 2.4.1.15), encoded by MDA3824172.1.

D-Glutamine and D-glutamate metabolism
- D-Glutamate + UDP-N-acetylmuramoyl-L-alanine + ATP → ADP + Phosphate + H+ + UDP-N-acetylmuramoyl-L-alanyl-D-glutamate in the cytosol. UDP-N-acetylmuramoyl-L-alanine:D-glutamate ligase(ADP-forming) (EC 6.3.2.9), encoded by MDA3823563.1.

beta-Alanine metabolism
- beta-Alanine + NADH + 2 H+ ⇌ 3-Aminopropanal + H2O + NAD in the cytosol. 3-aminopropanal:NAD+ oxidoreductase (EC 1.2.1.-, 1.2.1.19, 1.2.1.3), encoded by MDA3824290.1.

Aminobenzoate degradation
- 4-Nitrophenyl phosphate + H2O → PNP + Phosphate in the cytosol. 4-Nitrophenyl phosphate phosphohydrolase (EC 3.1.3.1, 3.1.3.2, 3.1.3.41), encoded by MDA3821247.1 or MDA3823014.1.

superpathway of histidine, purine, and pyrimidine biosynthesis
- S-Dihydroorotate + Ubiquinone-8 → Orotate + Ubiquinol-8 in the cytosol. (S)-dihydroorotate:quinone oxidoreductase (EC 1.3.3.1, 1.3.5.2), encoded by MDA3823057.1.

muropeptide degradation
- L-alanine-D-glutamate ⇌ L-alanine-L-glutamate in the cytosol. L-alanyl-gamma-glutamate epimerase (EC 5.1.1.-, 5.1.1.20), encoded by MDA3824279.1.

sedoheptulose bisphosphate bypass
- ATP + Sedoheptulose7-phosphate → ADP + H+ + Sedoheptulose 1,7-bisphosphate in the cytosol. ATP:Sedoheptulose 7-phosphate 1-phosphotransferase (EC 2.7.1.11), encoded by MDA3823722.1 or MDA3821417.1 or MDA3822058.1.

enterobacterial common antigen biosynthesis
- dTDP-4-amino-4,6-dideoxy-D-galactose + 2-Oxoglutarate ⇌ L-Glutamate + dTDP-4-oxo-6-deoxy-D-glucose in the cytosol. dTDP-4-amino-4,6-dideoxy-D-galactose:2-oxoglutarate aminotransferase (EC 2.6.1.-, 2.6.1.33, 2.6.1.59), encoded by MDA3823486.1.

methanogenesis from trimethylamine
- (CH3)3N + MttC-Proteins + H+ ⇌ (CH3)2NH + Methylated-MttC-Proteins in the cytosol. trimethylamine-corrinoid protein Co-methyltransferase (EC 2.1.1.250), encoded by MDA3823141.1.

thiamine diphosphate biosynthesis I (E. coli)
- (2R,5Z)-4-methyl-5-[2-(phosphonatooxy)ethylidene]-2,5-dihydro-1,3-thiazole-2-carboxylate + 2 H+ + 4-Amino-2-methyl-5-diphosphomethylpyrimidine → CO2 + PPi + Thiamine phosphate in the cytosol. thiamin phosphate synthase (EC 2.5.1.3), encoded by MDA3823989.1 or MDA3823991.1.

thiazole biosynthesis II (aerobic bacteria)
- C-terminal Gly-Gly residue + 2 H2O + H+ + (2R,5Z)-4-methyl-5-[2-(phosphonatooxy)ethylidene]-2,5-dihydro-1,3-thiazole-2-carboxylate → 1-deoxy-D-xylulose5-phosphate + Iminoglycine + C-terminal Gly-NH-CH(2)-C(O)SH residue in the cytosol. thiazole synthase (EC 2.8.1.10), encoded by MDA3823988.1.

pyruvate fermentation to acetate and lactate I
- NAD + CoA + Pyruvate → NADH + CO2 + Acetyl-CoA in the cytosol. pyruvate:NAD+ 2-oxidoreductase (CoA-acetylating) (EC 1.2.1.-, 1.2.1.M10, 1.2.4.1), encoded by MDA3822126.1.

methylerythritol phosphate pathway I
- Oxidized-flavodoxins + H2O + 1-Hydroxy-2-methyl-2-butenyl 4-diphosphate ⇌ Reduced-flavodoxins + 2 H+ + 2-C-methyl-D-erythritol2-4-cyclodiphosphate in the cytosol. rxn43581_c0 (EC 1.17.7.3), encoded by MDA3822895.1.

UDP-N-acetyl-beta-L-fucosamine biosynthesis
- UDP-2-acetamido-2,6-dideoxy-beta-L-talose ⇌ UDP-2-acetamido-2,6-dideoxy-L-galactose(2-) in the cytosol. UDP-2-acetamido-2,6-dideoxy-beta-L-talose 2-epimerase (EC 5.1.3.28), encoded by MDA3824088.1.

lipoate biosynthesis and incorporation III (Bacillus)
- Gcv-H + Octanoyl-ACP ⇌ N(6)-octanoyl-L-lysine residue + H+ + ACP in the cytosol. octanoyl:GcvH transferase (EC 2.3.1.181), encoded by MDA3823060.1.

glycogen degradation I
- Phosphate + Maltotetraose → Glucose-1-phosphate + Amylotriose in the cytosol. maltodextrin phosphorylase (EC 2.4.1.1), encoded by MDA3824313.1 or MDA3822625.1 or MDA3823230.1.

Nitrogen metabolism
- Carbamate + 2 H+ → CO2 + NH3 in the cytosol. carbamate hydro-lyase (EC 3.5.1.110, 4.2.1.104), no gene assigned.

Tryptophan metabolism
- 2-Amino-3-carboxymuconate semialdehyde → H2O + Quinolinate in the cytosol. rxn02989, no gene assigned.

L-lysine degradation VII
- H2O2 + 2-Oxo-6-aminocaproate → 5-Aminopentanoate + H2O + CO2 in the cytosol. RXN-8243, no gene assigned.

rubber biosynthesis
- Isopentenyldiphosphate + Farnesyldiphosphate → trans,trans,cis-Geranylgeranyl diphosphate + PPi + H+ in the cytosol. Farnesyl diphosphate:Isopentenyl diphosphate farnesyl cistransferase (EC 2.5.1.-), no gene assigned.

Biotin metabolism
- 8-Amino-7-oxononanoate + S-Adenosyl-L-methionine → 7-8-Diaminononanoate + S-Adenosyl-4-methylthio-2-oxobutanoate in the cytosol. S-Adenosyl-L-methionine:8-amino-7-oxononanoate aminotransferase (EC 2.6.1.62), no gene assigned.
- ATP + CO2 + 7-8-Diaminononanoate → ADP + Phosphate + 3 H+ + Dethiobiotin in the cytosol. 7,8-Diaminononanoate:carbon-dioxide cyclo-ligase (EC 6.3.3.3), no gene assigned.

pyridoxal 5'-phosphate biosynthesis II
- L-Glutamine + ribose-5-phosphate + Glyceraldehyde3-phosphate → 3 H2O + Phosphate + Pyridoxal phosphate + L-Glutamate + H+ in the cytosol. pyridoxal 5'-phosphate synthase (glutamine hydrolyzing) (EC 4.3.3.6), no gene assigned.

L-histidine degradation II
- H2O + N-Formimino-L-glutamate → N-formyl-L-glutamate + NH3 in the cytosol. N-formimidoyl-L-glutamate iminohydrolase (EC 3.5.3.13), no gene assigned.
- H2O + N-formyl-L-glutamate → L-Glutamate + Formate in the cytosol. beta-citryl-L-glutamate hydrolase (EC 3.5.1.68), no gene assigned.

L-histidine degradation V
- Pyruvate + L-Histidine → L-Alanine in the cytosol. rxn45106_c0 (EC 2.6.1.58), no gene assigned.

mixed acid fermentation
- Phosphate + Oxaloacetate → Phosphoenolpyruvate + H2CO3 in the cytosol. phosphate:oxaloacetate carboxy-lyase (phosphorylating) (EC 4.1.1.31), no gene assigned.

L-methionine biosynthesis I
- Dehydroalanine → 2-iminiopropanoate in the cytosol. rxn41492_c0, no gene assigned.
- H2O + 2-iminiopropanoate → NH3 + Pyruvate in the cytosol. rxn44493_c0, no gene assigned.

L-cysteine degradation II
- L-Cysteine → H+ + H2S + Dehydroalanine in the cytosol. rxn47875_c0, no gene assigned.